One subsystem of Path2Models BMID000000142458, a genome-scale metabolic model of Propionibacterium acnes ATCC 11828: 24 reactions and 14 genes.
The model assigns no subsystems; reactions are grouped by the KEGG pathway of their KEGG reaction, so a group may be only a fragment of its pathway. Arrows are two-way because the pipeline did not curate directions.

- H2O + D-glyceraldehyde 3-phosphate + L-tryptophan zwitterion ⇌ L-serine + (1S,2R)-1-C-(indol-3-yl)glycerol 3-phosphate(2-) in the intracellular. L-serine hydro-lyase [adding 1-C-(indol-3-yl)glycerol 3-phosphate; L-tryptophan and glyceraldehyde-3-phosphate-forming] (EC 4.2.1.20), encoded by TIIST44_08980 or TIIST44_08985.
- indole + D-glyceraldehyde 3-phosphate ⇌ (1S,2R)-1-C-(indol-3-yl)glycerol 3-phosphate(2-) in the intracellular. (1S,2R)-1-C-(indol-3-yl)glycerol 3-phosphate D-glyceraldehyde-3-phosphate-lyase (EC 4.1.2.8, 4.2.1.20), encoded by TIIST44_08980.
- H(+) + 1-(2-carboxylatophenylamino)-1-deoxy-D-ribulose 5-phosphate(3-) ⇌ CO(2) + H2O + (1S,2R)-1-C-(indol-3-yl)glycerol 3-phosphate(2-) in the intracellular. 1-(2-Carboxyphenylamino)-1-deoxy-D-ribulose-5-phosphate carboxy-lyase(cyclizing) (EC 4.1.1.48), encoded by TIIST44_08990.
- prephenate + NAD(+) ⇌ NADH(2-) + CO(2) + 3-(4-hydroxyphenyl)pyruvate in the intracellular. Prephenate:NAD+ oxidoreductase(decarboxylating) (EC 1.3.1.12, 1.3.1.43, 1.3.1.52), encoded by TIIST44_08585.
- 2-oxoglutarate + L-tyrosine zwitterion ⇌ 3-(4-hydroxyphenyl)pyruvate + L-glutamate in the intracellular. L-tyrosine:2-oxoglutarate aminotransferase (EC 2.6.1.1, 2.6.1.5, 2.6.1.57, 2.6.1.9), encoded by TIIST44_08870.
- CO(2) + 3-(4-hydroxyphenyl)pyruvate + NADPH ⇌ NADP(+) + prephenate in the intracellular. Prephenate:NADP+ oxidoreductase(decarboxylating) (EC 1.3.1.13, 1.3.1.43), encoded by TIIST44_08585.
- H(+) + NADPH + 3-Dehydroshikimate ⇌ NADP(+) + shikimate in the intracellular. Shikimate:NADP+ 3-oxidoreductase (EC 1.1.1.25, 1.1.1.282), encoded by TIIST44_08730.
- H(+) + 3-phosphoshikimate + ADP ⇌ ATP + shikimate in the intracellular. ATP:shikimate 3-phosphotransferase (EC 2.7.1.71), encoded by TIIST44_08720.
- 3-Dehydroshikimate + pyrroloquinoline quinol(3-) ⇌ pyrroloquinoline quinone + shikimate in the intracellular. Shikimate:pyrroloquinoline-quinone 3-oxidoreductase (EC 1.1.5.8, 1.1.99.25), encoded by TIIST44_08730.
- H(+) + NADH(2-) + 3-Dehydroshikimate ⇌ shikimate + NAD(+) in the intracellular. shikimate:NAD+ 3-oxidoreductase (EC 1.1.1.-, 1.1.1.25, 1.1.1.282), encoded by TIIST44_08730.
- H2O + NAD(+) + L-phenylalanine ⇌ H(+) + NADH(2-) + NH4(+) + keto-phenylpyruvate in the intracellular. L-phenylalanine:NAD+ oxidoreductase (deaminating) (EC 1.4.1.20, 1.4.1.9), encoded by TIIST44_08870.
- H2O + dioxygen + L-phenylalanine ⇌ NH4(+) + keto-phenylpyruvate + hydrogen peroxide in the intracellular. L-Phenylalanine:oxygen oxidoreductase (deaminating) (EC 1.4.3.2), encoded by TIIST44_08870.
- H(+) + H2O + dioxygen + L-tyrosine zwitterion ⇌ H(+) + NH4(+) + 3-(4-hydroxyphenyl)pyruvate + hydrogen peroxide in the intracellular. L-Tyrosine:oxygen oxidoreductase (deaminating) (EC 1.4.3.2), encoded by TIIST44_08870.
- pyruvate + L-tyrosine zwitterion ⇌ 3-(4-hydroxyphenyl)pyruvate + L-alanine zwitterion in the intracellular. L-tyrosine:pyruvate aminotransferase (EC 2.6.1.58), encoded by TIIST44_08870.
- pyruvate + L-phenylalanine ⇌ keto-phenylpyruvate + L-alanine zwitterion in the intracellular. L-phenylalanine:pyruvate aminotransferase (EC 2.6.1.58), encoded by TIIST44_08870.
- 2-oxoglutarate + L-phenylalanine ⇌ keto-phenylpyruvate + L-glutamate in the intracellular. L-Phenylalanine:2-oxoglutarate aminotransferase (EC 2.6.1.1, 2.6.1.24, 2.6.1.42, 2.6.1.5, 2.6.1.57, 2.6.1.58, 2.6.1.60, 2.6.1.7, 2.6.1.9), encoded by TIIST44_08870.
- chorismate(2-) ⇌ prephenate in the intracellular. Chorismate pyruvatemutase (EC 5.4.99.5), encoded by TIIST44_01650.
- H2O + L-tryptophan zwitterion ⇌ indole + L-serine in the intracellular. L-serine hydro-lyase (adding indole; L-tryptophan-forming) (EC 4.2.1.122, 4.2.1.20), encoded by TIIST44_08985 or TIIST44_08980.
- H2O + D-erythrose 4-phosphate(2-) + phosphoenolpyruvate ⇌ 7-phospho-2-dehydro-3-deoxy-D-arabino-heptonate + phosphate in the intracellular. Phosphoenolpyruvate:D-erythrose-4-phosphate C-(1-carboxyvinyl)transferase (phosphate hydrolysing, 2-carboxy-2-oxoethyl-forming) (EC 2.5.1.54, 4.1.2.15), encoded by TIIST44_10815.
- (-)-3-dehydroquinate + phosphate ⇌ 7-phospho-2-dehydro-3-deoxy-D-arabino-heptonate in the intracellular. 2-Dehydro-3-deoxy-D-arabino-heptonate 7-phosphate phosphate-lyase (cyclyzing) (EC 4.2.3.4, 4.6.1.3), encoded by TIIST44_08715.
- chorismate(2-) + phosphate ⇌ 5-O-(1-carboxylatovinyl)-3-phosphonatoshikimate in the intracellular. 5-O-(1-Carboxyvinyl)-3-phosphoshikimate phosphate-lyase (chorismate-forming) (EC 4.2.3.5), encoded by TIIST44_08725.
- 3-phosphoshikimate + phosphoenolpyruvate ⇌ 5-O-(1-carboxylatovinyl)-3-phosphonatoshikimate + phosphate in the intracellular. Phosphoenolpyruvate:3-phosphoshikimate 5-O-(1-carboxyvinyl)-transferase (EC 2.5.1.19), encoded by TIIST44_08275.
- N-(5-phosphonato-beta-D-ribosyl)anthranilate ⇌ 1-(2-carboxylatophenylamino)-1-deoxy-D-ribulose 5-phosphate(3-) in the intracellular. N-(5-Phospho-beta-D-ribosyl)anthranilate ketol-isomerase (EC 5.3.1.24), encoded by TIIST44_08855.
- H2O + 3-Dehydroshikimate ⇌ (-)-3-dehydroquinate in the intracellular. 3-Dehydroquinate hydro-lyase (EC 4.2.1.10), encoded by TIIST44_01240.

Genes: TIIST44_08980, TIIST44_08985, TIIST44_08870, TIIST44_10815, TIIST44_08725, TIIST44_08990, TIIST44_08855, TIIST44_01650, TIIST44_08585, TIIST44_08275, TIIST44_08720, TIIST44_08730, TIIST44_01240, TIIST44_08715

Subsystem: Phenylalanine, tyrosine and tryptophan biosynthesis